Path2Models BMID000000142831: Tetracycline biosynthesis
Organism: Providencia stuartii (strain MRSN 2154)
1 reaction and 5 genes.
The model assigns no subsystems; reactions are grouped by the KEGG pathway of their KEGG reaction, so a group may be only a fragment of its pathway. Arrows are two-way because the pipeline did not curate directions.

1. Acetyl-CoA:carbon-dioxide ligase (ADP-forming), EC 6.4.1.2
   H(+) + malonyl-CoA(5-) + ADP + phosphate <=> acetyl-CoA(4-) + ATP + bicarbonate  (intracellular)
   Genes: S70_02525 or S70_13930 or S70_13935 or S70_15100 or S70_02000